Purine and Pyrimidine Biosynthesis in an organism or community that the file does not name
Subsystem of NT5032 (franciscozorrilla/melanie_screen_GEMs), a genome-scale metabolic model of an organism or community that the file does not name. It holds 22 reactions and 23 genes.
The model file names no subsystems; reactions are grouped by the subsystem or pathway that their identifiers have in BiGG, VMH, KEGG or MetaCyc, so a group may be only a fragment of its pathway.

1. Adenylosuccinate synthase (ADSS), EC 6.3.4.4
   L-Aspartate + GTP + IMP => N6-(1,2-Dicarboxyethyl)-AMP + GDP + 2 H+ + Phosphate  (cytosol)
   Genes: NZ_CP075979_1_2801

2. Adenylsuccinate lyase (ADSL1r), EC 4.3.2.2
   N6-(1,2-Dicarboxyethyl)-AMP <=> AMP + Fumarate  (cytosol)
   Genes: NZ_CP075979_1_1849

3. Adenylosuccinate lyase (ADSL2r), EC 4.3.2.2
   (S)-2-[5-Amino-1-(5-phospho-D-ribosyl)imidazole-4-carboxamido]succinate <=> 5-Amino-1-(5-Phospho-D-ribosyl)imidazole-4-carboxamide + Fumarate  (cytosol)
   Genes: NZ_CP075979_1_1849

4. Phosphoribosylaminoimidazolecarboxamide formyltransferase (AICART), EC 2.1.2.3
   10-Formyltetrahydrofolate + 5-Amino-1-(5-Phospho-D-ribosyl)imidazole-4-carboxamide <=> 5-Formamido-1-(5-phospho-D-ribosyl)imidazole-4-carboxamide + 5,6,7,8-Tetrahydrofolate  (cytosol)
   Genes: NZ_CP075979_1_697

5. IMP cyclohydrolase (IMPC), EC 3.5.4.10
   H2O + IMP <=> 5-Formamido-1-(5-phospho-D-ribosyl)imidazole-4-carboxamide  (cytosol)
   Genes: NZ_CP075979_1_697

6. Phosphoribosylglycinamide formyltransferase (GARFT), EC 2.1.2.2
   10-Formyltetrahydrofolate + N1-(5-Phospho-D-ribosyl)glycinamide <=> N2-Formyl-N1-(5-phospho-D-ribosyl)glycinamide + H+ + 5,6,7,8-Tetrahydrofolate  (cytosol)
   Genes: NZ_CP075979_1_696

7. Phosphoribosylformylglycinamidine synthase (PRFGS), EC 6.3.5.3
   ATP + N2-Formyl-N1-(5-phospho-D-ribosyl)glycinamide + L-Glutamine + H2O => ADP + 2-(Formamido)-N1-(5-phospho-D-ribosyl)acetamidine + L-Glutamate + H+ + Phosphate  (cytosol)
   Genes: NZ_CP075979_1_691

8. Phosphoribosylaminoimidazole synthase (PRAIS), EC 6.3.3.1
   ATP + 2-(Formamido)-N1-(5-phospho-D-ribosyl)acetamidine => ADP + 5-amino-1-(5-phospho-D-ribosyl)imidazole + 2 H+ + Phosphate  (cytosol)
   Genes: NZ_CP075979_1_695

9. Aspartate carbamoyltransferase (ASPCT), EC 2.1.3.2
   L-Aspartate + Carbamoyl phosphate => N-Carbamoyl-L-aspartate + H+ + Phosphate  (cytosol)
   Genes: NZ_CP075979_1_1336 and NZ_CP075979_1_1337

10. Dihydroorotase (DHORTS), EC 3.5.2.3
   (S)-Dihydroorotate + H2O <=> N-Carbamoyl-L-aspartate + H+  (cytosol)
   Genes: NZ_CP075979_1_1335

11. CTP synthase (glutamine) (CTPS2), EC 6.3.4.2
   ATP + L-Glutamine + H2O + UTP => ADP + CTP + L-Glutamate + 2 H+ + Phosphate  (cytosol)
   Genes: NZ_CP075979_1_2394

12. Dihydroorotic acid (menaquinone-8) (DHORD5)
   (S)-Dihydroorotate + Menaquinone 8 => Menaquinol 8 + Orotate  (cytosol)
   Genes: NZ_CP075979_1_1332 and NZ_CP075979_1_1333

13. Orotate phosphoribosyltransferase (ORPT), EC 2.4.2.10
   Orotidine 5'-phosphate + Diphosphate <=> Orotate + 5-Phospho-alpha-D-ribose 1-diphosphate  (cytosol)
   Genes: NZ_CP075979_1_1331

14. Glutamine phosphoribosyldiphosphate amidotransferase (GLUPRT), EC 2.4.2.14
   L-Glutamine + H2O + 5-Phospho-alpha-D-ribose 1-diphosphate => L-Glutamate + Diphosphate + 5-Phospho-beta-D-ribosylamine  (cytosol)
   Genes: NZ_CP075979_1_694

15. Phosphoribosylglycinamide synthase (PRAGSr), EC 6.3.4.13
   ATP + Glycine + 5-Phospho-beta-D-ribosylamine <=> ADP + N1-(5-Phospho-D-ribosyl)glycinamide + H+ + Phosphate  (cytosol)
   Genes: NZ_CP075979_1_698

16. GAR transformylase-T (GART), EC 2.1.2.-
   ATP + Formate + N1-(5-Phospho-D-ribosyl)glycinamide => ADP + N2-Formyl-N1-(5-phospho-D-ribosyl)glycinamide + H+ + Phosphate  (cytosol)
   Genes: NZ_CP075979_1_508

17. Dihydoorotic acid dehydrogenase  irreversible (DHORDi), EC 1.3.99.11
   (S)-Dihydroorotate + O2 => Hydrogen peroxide + Orotate  (cytosol)
   Genes: NZ_CP075979_1_1980 and NZ_CP075979_1_2646

18. IMP dehydrogenase (IMPD), EC 1.1.1.205
   H2O + IMP + Nicotinamide adenine dinucleotide => H+ + Nicotinamide adenine dinucleotide - reduced + Xanthosine 5'-phosphate  (cytosol)
   Genes: NZ_CP075979_1_2455

19. GMP synthase (GMPS2), EC 6.3.5.2
   ATP + L-Glutamine + H2O + Xanthosine 5'-phosphate => AMP + L-Glutamate + GMP + 2 H+ + Diphosphate  (cytosol)
   Genes: NZ_CP075979_1_2454

20. Guanylate kinase  GMPdATP (GK2), EC 2.7.4.8
   DATP + GMP <=> DADP + GDP  (cytosol)
   Genes: NZ_CP075979_1_1928

21. Orotidine-5'-phosphate decarboxylase (OMPDC), EC 4.1.1.23
   H+ + Orotidine 5'-phosphate => CO2 + UMP  (cytosol)
   Genes: NZ_CP075979_1_1334

22. Phosphoribosylaminoimidazolesuccinocarboxamide synthase (PRASCSi), EC 6.3.2.6
   5-amino-1-(5-phospho-D-ribosyl)imidazole-4-carboxylate + L-Aspartate + ATP => (S)-2-[5-Amino-1-(5-phospho-D-ribosyl)imidazole-4-carboxamido]succinate + ADP + H+ + Phosphate  (cytosol)
   Genes: NZ_CP075979_1_693

Genes: NZ_CP075979_1_1849, NZ_CP075979_1_2801, NZ_CP075979_1_697, NZ_CP075979_1_1336, NZ_CP075979_1_1337, NZ_CP075979_1_2394, NZ_CP075979_1_1332, NZ_CP075979_1_1333, NZ_CP075979_1_1980, NZ_CP075979_1_2646, NZ_CP075979_1_1335, NZ_CP075979_1_696, NZ_CP075979_1_508, NZ_CP075979_1_1928, NZ_CP075979_1_694, NZ_CP075979_1_2454, NZ_CP075979_1_2455, NZ_CP075979_1_1334, NZ_CP075979_1_1331, NZ_CP075979_1_698, NZ_CP075979_1_695, NZ_CP075979_1_693, NZ_CP075979_1_691